Metabolic pathways - Halobaculum rubrum (part 4 of 5)
KEGG pathway hrm01100
Organism: Halobaculum rubrum (Prokaryotes > Archaea > Methanobacteriota > Halobaculum)
Projected from a reference pathway through KEGG orthologs, so not all of it need apply to this organism.

Further reactions:
- L-Glutamate <=> L-Glutamyl-tRNA(Glu). tRNA(Glu) + L-Glutamate + ATP <=> L-Glutamyl-tRNA(Glu) + Diphosphate + AMP (R05578, EC 6.1.1.17). Catalysed by glutamyl-tRNA synthetase: K6T25_13955.
- 2-Phosphoglycolate <=> Glycolate. 2-Phosphoglycolate + H2O <=> Glycolate + Orthophosphate (R01334, EC 3.1.3.18). Catalysed by phosphoglycolate phosphatase: K6T25_08955, K6T25_15070; phosphoglycolate phosphatase: K6T25_11035.
- Glyoxylate + L-Glutamate <=> 2-Oxoglutarate + Glycine. Glycine + 2-Oxoglutarate <=> Glyoxylate + L-Glutamate (R00372, EC 2.6.1.44). Catalysed by alanine-glyoxylate transaminase / serine-glyoxylate transaminase / serine-pyruvate transaminase: K6T25_11715.
- Glyoxylate <=> Glycine. L-Alanine + Glyoxylate <=> Pyruvate + Glycine (R00369, EC 2.6.1.44). Catalysed by alanine-glyoxylate transaminase / serine-glyoxylate transaminase / serine-pyruvate transaminase: K6T25_11715.
- 3-Ketoglutaryl-[acp] methyl ester <=> 3-Hydroxyglutaryl-[acp] methyl ester. 3-Ketoglutaryl-[acp] methyl ester + NADPH + H+ <=> 3-Hydroxyglutaryl-[acp] methyl ester + NADP+ (R10116, EC 1.1.1.100). Catalysed by 3-oxoacyl-[acyl-carrier protein] reductase: K6T25_05125, K6T25_05995.
- 3-Ketopimeloyl-[acp] methyl ester <=> 3-Hydroxypimeloyl-[acp] methyl ester. 3-Ketopimeloyl-[acp] methyl ester + NADPH + H+ <=> 3-Hydroxypimeloyl-[acp] methyl ester + NADP+ (R10120, EC 1.1.1.100). Catalysed by 3-oxoacyl-[acyl-carrier protein] reductase: K6T25_05125, K6T25_05995.
- Phenylacetyl-CoA <=> 2-(1,2-Epoxy-1,2-dihydrophenyl)acetyl-CoA. Phenylacetyl-CoA + Oxygen + NADPH + H+ <=> 2-(1,2-Epoxy-1,2-dihydrophenyl)acetyl-CoA + H2O + NADP+ (R09838, EC 1.14.13.149). Catalysed by ring-1,2-phenylacetyl-CoA epoxidase subunit PaaA: paaA (K6T25_04065); ring-1,2-phenylacetyl-CoA epoxidase subunit PaaB: K6T25_04060; ring-1,2-phenylacetyl-CoA epoxidase subunit PaaC: paaC (K6T25_04055).
- (3S)-3-Hydroxyadipyl-CoA <=> 3-Oxoadipyl-CoA. (3S)-3-Hydroxyadipyl-CoA + NAD+ <=> 3-Oxoadipyl-CoA + NADH + H+ (R06941, EC 1.1.1.157). Catalysed by 3-hydroxybutyryl-CoA dehydrogenase: K6T25_11155, K6T25_11900.
- 3-Oxoadipyl-CoA <=> Succinyl-CoA. Succinyl-CoA + Acetyl-CoA <=> CoA + 3-Oxoadipyl-CoA (R00829, EC 2.3.1.16). Catalysed by acetyl-CoA acyltransferase: K6T25_08000.
- 3-Hydroxy-L-kynurenine <=> 3-Hydroxyanthranilate. 3-Hydroxy-L-kynurenine + H2O <=> 3-Hydroxyanthranilate + L-Alanine (R02668, EC 3.7.1.3). Catalysed by kynureninase: K6T25_11110.
- Nicotinate D-ribonucleotide <=> Deamino-NAD+. ATP + Nicotinate D-ribonucleotide <=> Diphosphate + Deamino-NAD+ (R03005, EC 2.7.7.1). Catalysed by nicotinamide-nucleotide adenylyltransferase: K6T25_02755, K6T25_13725.
- Deamino-NAD+ <=> NAD+. ATP + Deamino-NAD+ + Ammonia <=> AMP + Diphosphate + NAD+ (R00189, EC 6.3.1.5). Catalysed by NAD+ synthase: K6T25_08170.
- L-Leucine <=> 4-Methyl-2-oxopentanoate. L-Leucine + 2-Oxoglutarate <=> 4-Methyl-2-oxopentanoate + L-Glutamate (R01090, EC 2.6.1.42). Catalysed by branched-chain amino acid aminotransferase: K6T25_03380, K6T25_05755.
- 3-Methylbutanoyl-CoA <=> 3-Methylcrotonyl-CoA. 3-Methylbutanoyl-CoA + FAD <=> 3-Methylcrotonyl-CoA + FADH2 (R04095, EC 1.3.8.7). Catalysed by acyl-CoA dehydrogenase: K6T25_03195, K6T25_13740.
- Oxaloacetate <=> L-Aspartate. L-Aspartate + 2-Oxoglutarate <=> Oxaloacetate + L-Glutamate (R00355, EC 2.6.1.1). Catalysed by aspartate aminotransferase: K6T25_05115, K6T25_05685, K6T25_09875, K6T25_11465.
- 5-Formyl-5,6,7,8-tetrahydromethanopterin <=> 5,10-Methenyltetrahydromethanopterin. 5,10-Methenyltetrahydromethanopterin + H2O <=> 5-Formyl-5,6,7,8-tetrahydromethanopterin + H+ (R03464, EC 3.5.4.27). Catalysed by methenyltetrahydromethanopterin cyclohydrolase: mch (K6T25_02130).
- 5,10-Methylenetetrahydromethanopterin <=> 5-Methyl-5,6,7,8-tetrahydromethanopterin. 5,10-Methylenetetrahydromethanopterin + Reduced coenzyme F420 <=> 5-Methyl-5,6,7,8-tetrahydromethanopterin + Coenzyme F420 (R04464, EC 1.5.98.2). Catalysed by 5,10-methylenetetrahydromethanopterin reductase: K6T25_08045.
- Coenzyme M 7-mercaptoheptanoylthreonine-phosphate heterodisulfide <=> Coenzyme B + Coenzyme M. Coenzyme B + Coenzyme M + 2 Reduced ferredoxin + 2 CO2 + 2 H+ <=> Coenzyme M 7-mercaptoheptanoylthreonine-phosphate heterodisulfide + 2 Oxidized ferredoxin + 2 Formate (R11944, EC 1.8.98.6). Catalysed by formate dehydrogenase (coenzyme F420) alpha subunit: fdhF (K6T25_13375).
- N-Acetyl-L-citrulline <=> L-Citrulline. N-Acetyl-L-citrulline + H2O <=> Acetate + L-Citrulline (R09107, EC 3.5.1.16). Catalysed by acetylornithine deacetylase: K6T25_04675, K6T25_08140.
- Indoleglycerol phosphate <=> Indole. Indoleglycerol phosphate <=> Indole + D-Glyceraldehyde 3-phosphate (R02340, EC 4.2.1.20). Catalysed by tryptophan synthase alpha chain: trpA; tryptophan synthase beta chain: trpB.
- Nitrite <=> Nitric oxide. Nitric oxide + H2O + Ferricytochrome c <=> Nitrite + Ferrocytochrome c + H+ (R00783, EC 1.7.2.1). Catalysed by nitrite reductase (NO-forming): nirK (K6T25_13625).
- Nitrite <=> Nitric oxide. Nitric oxide + H2O + Oxidized azurin <=> Nitrite + Reduced azurin + H+ (R00785, EC 1.7.2.1). Catalysed by nitrite reductase (NO-forming): nirK.
- Nitric oxide <=> Nitrous oxide. 2 Nitric oxide + 2 Ferrocytochrome c + 2 H+ <=> Nitrous oxide + 2 Ferricytochrome c + H2O (R00294, EC 1.7.2.5). Catalysed by nitric oxide reductase subunit B: K6T25_13620.
- 7,8-Dihydroneopterin 3'-triphosphate <=> 6-Carboxy-5,6,7,8-tetrahydropterin. 7,8-Dihydroneopterin 3'-triphosphate + H2O <=> 6-Carboxy-5,6,7,8-tetrahydropterin + Acetaldehyde + Triphosphate (R09959, EC 4.1.2.50). Catalysed by 6-pyruvoyltetrahydropterin/6-carboxytetrahydropterin synthase: K6T25_06920.
- 7-Carboxy-7-carbaguanine <=> 7-Cyano-7-carbaguanine. 2 ATP + Ammonia + 7-Carboxy-7-carbaguanine <=> 2 AMP + 2 Diphosphate + 7-Cyano-7-carbaguanine (R09978, EC 6.3.4.20). Catalysed by 7-cyano-7-deazaguanine synthase: queC (K6T25_14300).
- Acetate <=> Acetyl-CoA. ATP + Acetate + CoA <=> AMP + Diphosphate + Acetyl-CoA (R00235, EC 6.2.1.1). Catalysed by acetyl-CoA synthetase: acs (K6T25_05580), K6T25_09985, K6T25_13880.
- IMP <=> Inosine. IMP + H2O <=> Inosine + Orthophosphate (R01126, EC 3.1.3.5). Catalysed by 5'/3'-nucleotidase: K6T25_07085, surE (K6T25_10420).
- AMP <=> Adenosine. AMP + H2O <=> Adenosine + Orthophosphate (R00183, EC 3.1.3.5). Catalysed by 5'/3'-nucleotidase: K6T25_07085, surE.
- 2-trans,6-trans-Farnesal <=> Farnesoic acid. 2-trans,6-trans-Farnesal + NAD+ + H2O <=> Farnesoic acid + NADH + H+ (R08146, EC 1.2.1.3). Catalysed by aldehyde dehydrogenase (NAD+): K6T25_05835.
- 3-Ureidopropionate <=> beta-Alanine. 3-Ureidopropionate + H2O <=> beta-Alanine + CO2 + Ammonia (R00905, EC 3.5.1.6). Catalysed by beta-ureidopropionase / N-carbamoyl-L-amino-acid hydrolase: K6T25_14595.
- (R)-3-Ureidoisobutyrate <=> (R)-3-Amino-2-methylpropanoate. (R)-3-Ureidoisobutyrate + H2O <=> (R)-3-Amino-2-methylpropanoate + CO2 + Ammonia (R04666, EC 3.5.1.6). Catalysed by beta-ureidopropionase / N-carbamoyl-L-amino-acid hydrolase: K6T25_14595.
- L-Threonine <=> 2-Oxobutanoate. L-Threonine <=> 2-Oxobutanoate + Ammonia (R00996, EC 4.3.1.19). Catalysed by threonine dehydratase: ilvA (K6T25_04565), ilvA (K6T25_07495).
- L-Homocysteine <=> L-Cystathionine. O-Acetyl-L-serine + L-Homocysteine <=> L-Cystathionine + Acetate (R10305, EC 2.5.1.134). Catalysed by cystathionine beta-synthase (O-acetyl-L-serine): K6T25_10395.
- 7,8-Dihydroneopterin 3'-triphosphate <=> 6-Pyruvoyltetrahydropterin. 7,8-Dihydroneopterin 3'-triphosphate <=> 6-Pyruvoyltetrahydropterin + Triphosphate (R04286, EC 4.2.3.12). Catalysed by 6-pyruvoyltetrahydropterin/6-carboxytetrahydropterin synthase: K6T25_06920.
- L-Tyrosine <=> Tyramine. L-Tyrosine <=> Tyramine + CO2 (R00736, EC 4.1.1.25). Catalysed by tyrosine decarboxylase / aspartate 1-decarboxylase: mfnA (K6T25_00945).
- Ammonia <=> L-Glutamine. ATP + L-Glutamate + Ammonia <=> ADP + Orthophosphate + L-Glutamine (R00253, EC 6.3.1.2). Catalysed by glutamine synthetase: glnA (K6T25_06040).
- Very-long-chain acyl-CoA <=> Very-long-chain alpha-carboxyacyl-CoA. ATP + Very-long-chain acyl-CoA + HCO3- <=> ADP + Orthophosphate + Very-long-chain alpha-carboxyacyl-CoA (R13256, EC 6.4.1.-). Catalysed by acetyl-CoA/propionyl-CoA/long-chain acyl-CoA carboxylase, biotin carboxylase, biotin carboxyl carrier protein: K6T25_00100.
- (2R)-3-Sulfolactate <=> 3-Sulfopyruvate. (2R)-3-Sulfolactate + NAD+ <=> 3-Sulfopyruvate + NADH + H+ (R07136, EC 1.1.1.37). Catalysed by malate dehydrogenase: K6T25_06590.
- N-Acetylornithine <=> L-Ornithine. N-Acetylornithine + H2O <=> Acetate + L-Ornithine (R00669, EC 3.5.1.16). Catalysed by acetylornithine deacetylase: K6T25_04675, K6T25_08140.
- L-Arginine <=> L-Ornithine + Urea. L-Arginine + H2O <=> L-Ornithine + Urea (R00551, EC 3.5.3.1). Catalysed by arginase: rocF (K6T25_11320).
- L-Aspartate <=> beta-Alanine. L-Aspartate <=> beta-Alanine + CO2 (R00489, EC 4.1.1.11). Catalysed by tyrosine decarboxylase / aspartate 1-decarboxylase: mfnA.
- 3-Oxopropanoate <=> Acetyl-CoA. 3-Oxopropanoate + CoA + NAD+ <=> Acetyl-CoA + CO2 + NADH + H+ (R00705, EC 1.2.1.18, 1.2.1.27). Catalysed by malonate-semialdehyde dehydrogenase (acetylating) / methylmalonate-semialdehyde dehydrogenase: K6T25_13960.
- 3-Oxopropanoate <=> Acetyl-CoA. 3-Oxopropanoate + CoA + NADP+ <=> Acetyl-CoA + CO2 + NADPH + H+ (R00706, EC 1.2.1.18). Catalysed by malonate-semialdehyde dehydrogenase (acetylating) / methylmalonate-semialdehyde dehydrogenase: K6T25_13960.
- Acetyl-CoA + Malonyl-[acyl-carrier protein] <=> Acetoacetyl-[acp]. Acetyl-CoA + Malonyl-[acyl-carrier protein] <=> Acetoacetyl-[acp] + CoA + CO2 (R10707, EC 2.3.1.180). Catalysed by 3-oxoacyl-[acyl-carrier-protein] synthase III: K6T25_13750.
- L-Serine <=> Pyruvate. L-Serine <=> Pyruvate + Ammonia (R00220, EC 4.3.1.19). Catalysed by threonine dehydratase: ilvA.
- 3-Aminopropanal <=> beta-Alanine. 3-Aminopropanal + NAD+ + H2O <=> beta-Alanine + NADH + H+ (R00904, EC 1.2.1.3). Catalysed by aldehyde dehydrogenase (NAD+): K6T25_05835.
- CDP-3,6-dideoxy-D-glucose <=> CDP-3,6-dideoxy-D-mannose (R04266, EC 5.1.3.10). Catalysed by CDP-paratose 2-epimerase: K6T25_01940.
- L-Glutamate + L-Cysteine <=> gamma-L-Glutamyl-L-cysteine. ATP + L-Glutamate + L-Cysteine <=> ADP + Orthophosphate + gamma-L-Glutamyl-L-cysteine (R00894, EC 6.3.2.2). Catalysed by glutamate---cysteine ligase / carboxylate-amine ligase: K6T25_11700.
- 1D-myo-Inositol 3-phosphate <=> myo-Inositol. 1D-myo-Inositol 3-phosphate + H2O <=> myo-Inositol + Orthophosphate (R01187, EC 3.1.3.25). Catalysed by myo-inositol-1(or 4)-monophosphatase: K6T25_00210, K6T25_09825, K6T25_10910.
- N4-Acetylaminobutanal <=> 4-Acetamidobutanoate. N4-Acetylaminobutanal + NAD+ + H2O <=> 4-Acetamidobutanoate + NADH + H+ (R05050, EC 1.2.1.3). Catalysed by aldehyde dehydrogenase (NAD+): K6T25_05835.
- (S)-Malate <=> Pyruvate + CO2. (S)-Malate + NADP+ <=> Pyruvate + CO2 + NADPH + H+ (R00216, EC 1.1.1.40). Catalysed by malate dehydrogenase (oxaloacetate-decarboxylating)(NADP+): K6T25_01215.
- 3'-Phosphoadenylyl sulfate <=> Sulfite. Thioredoxin + 3'-Phosphoadenylyl sulfate <=> Thioredoxin disulfide + Sulfite + Adenosine 3',5'-bisphosphate (R02021, EC 1.8.4.8). Catalysed by phosphoadenosine phosphosulfate reductase: K6T25_00745.
- UDP-alpha-D-galactose <=> UDP-glucose. UDP-glucose <=> UDP-alpha-D-galactose (R00291, EC 5.1.3.2). Catalysed by UDP-glucose 4-epimerase: K6T25_10835, K6T25_12045.
- 2,5-Dioxopentanoate <=> 2-Oxoglutarate. 2,5-Dioxopentanoate + NADP+ + H2O <=> 2-Oxoglutarate + NADPH + H+ (R00264, EC 1.2.1.3). Catalysed by aldehyde dehydrogenase (NAD+): K6T25_05835.
- L-Proline <=> (S)-1-Pyrroline-5-carboxylate. L-Proline + Quinone <=> (S)-1-Pyrroline-5-carboxylate + Hydroquinone (R01253, EC 1.5.5.2). Catalysed by proline dehydrogenase: K6T25_03510.
- GMP <=> Guanosine. GMP + H2O <=> Guanosine + Orthophosphate (R01227, EC 3.1.3.5). Catalysed by 5'/3'-nucleotidase: K6T25_07085, surE.
- Phosphatidylserine <=> Phosphatidylethanolamine. Phosphatidylserine <=> Phosphatidylethanolamine + CO2 (R02055, EC 4.1.1.65). Catalysed by phosphatidylserine decarboxylase: K6T25_07530.
- Dihydrolipoylprotein <=> Enzyme N6-(dihydrolipoyl)lysine. Dihydrolipoylprotein + Lipoyl-carrier protein E2 <=> Glycine cleavage system H + Enzyme N6-(dihydrolipoyl)lysine (R12432, EC 2.3.1.204). Catalysed by lipoyl-[GcvH]:protein N-lipoyltransferase: K6T25_07805.
- L-Arogenate <=> L-Phenylalanine. L-Arogenate <=> L-Phenylalanine + H2O + CO2 (R00691, EC 4.2.1.51). Catalysed by prephenate dehydratase: pheA.
- O-Acetyl-L-serine + Hydrogen sulfide <=> L-Cysteine. O-Acetyl-L-serine + Hydrogen sulfide <=> L-Cysteine + Acetate (R00897, EC 2.5.1.47). Catalysed by cysteine synthase: K6T25_11635.
- Nitrite <=> Ammonia. Ammonia + 2 H2O + 6 Oxidized ferredoxin <=> Nitrite + 6 Reduced ferredoxin + 6 H+ (R00790, EC 1.7.7.1). Catalysed by ferredoxin-nitrite reductase: K6T25_09630.
- Starch <=> D-Glucose 1-phosphate. Starch + Orthophosphate <=> Amylose + D-Glucose 1-phosphate (R02111, EC 2.4.1.1). Catalysed by 4-alpha-glucanotransferase: malQ (K6T25_12300).
- D-Glucose 1-phosphate <=> D-Glucose 6-phosphate (R08639, EC 5.4.2.2). Catalysed by phosphomannomutase / phosphoglucomutase: glmM.
- Hexadecanoic acid <=> Palmitoyl-CoA. ATP + Hexadecanoic acid + CoA <=> AMP + Palmitoyl-CoA + Diphosphate (R01280, EC 6.2.1.3). Catalysed by long-chain-fatty-acid---CoA ligase: K6T25_07860, K6T25_11245.
- Ubiquinone + NADH + H+ => Ubiquinol + NAD+. Ubiquinone + NADH + H+ + 4 H+ <=> Ubiquinol + NAD+ + 4 H+ (R11945, EC 7.1.1.2). Catalysed by NADH-quinone oxidoreductase subunit A: K6T25_09900; NADH-quinone oxidoreductase subunit B: K6T25_09905; NADH-quinone oxidoreductase subunit H: K6T25_09915; NADH-quinone oxidoreductase subunit I: K6T25_09920; NADH-quinone oxidoreductase subunit J: K6T25_09925, K6T25_09930; NADH-quinone oxidoreductase subunit K: nuoK (K6T25_09935); NADH-quinone oxidoreductase subunit L: K6T25_00650, nuoL (K6T25_09940); NADH-quinone oxidoreductase subunit M: K6T25_09945; NADH-quinone oxidoreductase subunit N: K6T25_09950; NADH-quinone oxidoreductase subunit C/D: K6T25_04610, K6T25_09910.
- D-Ribose 5-phosphate <=> 5-Phospho-alpha-D-ribose 1-diphosphate. ATP + D-Ribose 5-phosphate <=> AMP + 5-Phospho-alpha-D-ribose 1-diphosphate (R01049, EC 2.7.6.1). Catalysed by ribose-phosphate pyrophosphokinase: prs (K6T25_05845).
- D-Ribose 5-phosphate + D-Glyceraldehyde 3-phosphate + L-Glutamine <=> Pyridoxal phosphate. D-Ribose 5-phosphate + D-Glyceraldehyde 3-phosphate + L-Glutamine <=> Pyridoxal phosphate + L-Glutamate + 3 H2O + Orthophosphate (R10089, EC 4.3.3.6). Catalysed by pyridoxal 5'-phosphate synthase pdxS subunit: pdxS (K6T25_01800); pyridoxal 5'-phosphate synthase pdxT subunit: pdxT (K6T25_04440).
- 2-Oxoadipate <=> Glutaryl-CoA. 2-Oxoadipate + CoA + NAD+ <=> Glutaryl-CoA + CO2 + NADH + H+ (R01933, EC 1.2.1.-). Catalysed by dihydrolipoyl dehydrogenase: lpdA.
- 3-Oxostearoyl-[acp] <=> (3R)-3-Hydroxyoctadecanoyl-[acyl-carrier protein]. 3-Oxostearoyl-[acp] + NADPH + H+ <=> (3R)-3-Hydroxyoctadecanoyl-[acyl-carrier protein] + NADP+ (R07763, EC 1.1.1.100). Catalysed by 3-oxoacyl-[acyl-carrier protein] reductase: K6T25_05125, K6T25_05995.
- Octanoic acid <=> [Lipoyl-carrier protein E2]-N6-octanoyl-L-lysine. ATP + Octanoic acid + Lipoyl-carrier protein E2 <=> [Lipoyl-carrier protein E2]-N6-octanoyl-L-lysine + AMP + Diphosphate (R12429, EC 6.3.1.20). Catalysed by lipoate---protein ligase: K6T25_04500.
- Retinol <=> Retinal. Retinol + NAD+ <=> Retinal + NADH + H+ (R02124, EC 1.1.1.1). Catalysed by alcohol dehydrogenase: K6T25_01105, K6T25_04890.
- Acetoacetyl-CoA <=> (S)-3-Hydroxybutanoyl-CoA. (S)-3-Hydroxybutanoyl-CoA + NADP+ <=> Acetoacetyl-CoA + NADPH + H+ (R01976, EC 1.1.1.157). Catalysed by 3-hydroxybutyryl-CoA dehydrogenase: K6T25_11155, K6T25_11900.
- 3-Oxopropanoate <=> beta-Alanine. beta-Alanine + 2-Oxoglutarate <=> 3-Oxopropanoate + L-Glutamate (R00908, EC 2.6.1.19). Catalysed by 4-aminobutyrate aminotransferase: K6T25_09720.
- Propanoyl-CoA <=> 2-Methylacetoacetyl-CoA. Propanoyl-CoA + Acetyl-CoA <=> CoA + 2-Methylacetoacetyl-CoA (R00927, EC 2.3.1.16). Catalysed by acetyl-CoA acyltransferase: K6T25_08000.
- L-Glutamate <=> L-Glutamine. L-Glutamine + H2O <=> L-Glutamate + Ammonia (R00256, EC 3.5.1.2, 6.3.5.5). Catalysed by carbamoyl-phosphate synthase large subunit: carB; carbamoyl-phosphate synthase small subunit: carA; phosphoribosylformylglycinamidine synthase subunit PurQ / glutaminase: purQ.
- 2-Oxoglutarate <=> L-Glutamate. L-Glutamate + NAD+ + H2O <=> 2-Oxoglutarate + Ammonia + NADH + H+ (R00243, EC 1.4.1.3). Catalysed by glutamate dehydrogenase (NAD(P)+): K6T25_11955, K6T25_11960.
- (4R)-4-Hydroxy-2-oxoglutarate <=> L-erythro-4-Hydroxyglutamate. L-erythro-4-Hydroxyglutamate + 2-Oxoglutarate <=> (4R)-4-Hydroxy-2-oxoglutarate + L-Glutamate (R05052, EC 2.6.1.1). Catalysed by aspartate aminotransferase: K6T25_05115, K6T25_05685, K6T25_09875, K6T25_11465.
- L-Serine + Glyoxylate <=> Glycine + Hydroxypyruvate. L-Serine + Pyruvate <=> Hydroxypyruvate + L-Alanine (R00585, EC 2.6.1.51). Catalysed by alanine-glyoxylate transaminase / serine-glyoxylate transaminase / serine-pyruvate transaminase: K6T25_11715.
- Glycine <=> L-Threonine. L-Threonine <=> Glycine + Acetaldehyde (R00751, EC 4.1.2.48). Catalysed by threonine aldolase: K6T25_06080.
- L-Aspartate <=> D-Aspartate (R00491, EC 5.1.1.13). Catalysed by aspartate racemase: K6T25_12895.
- Acetate <=> Acetyl-CoA. ATP + Acetate + CoA <=> ADP + Acetyl-CoA + Orthophosphate (R00229, EC 6.2.1.13). Catalysed by acetate---CoA ligase (ADP-forming): K6T25_12760.
- Acetate <=> Acetyl adenylate. ATP + Acetate <=> Diphosphate + Acetyl adenylate (R00316, EC 6.2.1.1). Catalysed by acetyl-CoA synthetase: acs, K6T25_09985, K6T25_13880.
- Acetyl adenylate <=> Acetyl-CoA. Acetyl adenylate + CoA <=> AMP + Acetyl-CoA (R00236, EC 6.2.1.1). Catalysed by acetyl-CoA synthetase: acs, K6T25_09985, K6T25_13880.
- Acetaldehyde <=> Acetate. Acetaldehyde + NAD+ + H2O <=> Acetate + NADH + H+ (R00710, EC 1.2.1.3). Catalysed by aldehyde dehydrogenase (NAD+): K6T25_05835.
- alpha-D-Ribose 1,2-cyclic phosphate 5-phosphate <=> D-Ribose 1,5-bisphosphate. alpha-D-Ribose 1,2-cyclic phosphate 5-phosphate + H2O <=> D-Ribose 1,5-bisphosphate (R10205, EC 3.1.4.55). Catalysed by phosphoribosyl 1,2-cyclic phosphate phosphodiesterase: K6T25_07080, K6T25_08010.
- Pyruvate <=> (R)-Lactate. (R)-Lactate + 2 Ferricytochrome c <=> Pyruvate + 2 Ferrocytochrome c + 2 H+ (R00197, EC 1.1.2.4). Catalysed by D-lactate dehydrogenase (cytochrome): K6T25_08830.
- Acetyl phosphate <=> Acetate. Acetyl phosphate + H2O <=> Acetate + Orthophosphate (R00317, EC 3.6.1.7). Catalysed by acylphosphatase: K6T25_10285.
- L-Cysteate <=> 3-Sulfopyruvate. L-Cysteate + 2-Oxoglutarate <=> 3-Sulfopyruvate + L-Glutamate (R02433, EC 2.6.1.1). Catalysed by aspartate aminotransferase: K6T25_05115, K6T25_05685, K6T25_09875, K6T25_11465.
- Pyruvate <=> Mercaptopyruvate. Mercaptopyruvate + Thioredoxin <=> Hydrogen sulfide + Pyruvate + Thioredoxin disulfide (R03105, EC 2.8.1.2). Catalysed by thiosulfate/3-mercaptopyruvate sulfurtransferase: K6T25_07440, K6T25_07445, K6T25_12555.
- 3-Sulfinylpyruvate <=> 3-Sulfino-L-alanine. 3-Sulfino-L-alanine + 2-Oxoglutarate <=> 3-Sulfinylpyruvate + L-Glutamate (R02619, EC 2.6.1.1). Catalysed by aspartate aminotransferase: K6T25_05115, K6T25_05685, K6T25_09875, K6T25_11465.
- Mercaptopyruvate <=> L-Cysteine. L-Cysteine + 2-Oxoglutarate <=> Mercaptopyruvate + Glutamate (R00896, EC 2.6.1.1). Catalysed by aspartate aminotransferase: K6T25_05115, K6T25_05685, K6T25_09875, K6T25_11465.
- Phosphoenolpyruvate <=> Pyruvate. Nucleoside triphosphate + Pyruvate <=> NDP + Phosphoenolpyruvate (R02320, EC 2.7.1.40). Catalysed by pyruvate kinase: pyk.
- Phosphoenolpyruvate <=> Enolpyruvoyl-2-diphospho-5'-guanosine. Phosphoenolpyruvate + GTP <=> Enolpyruvoyl-2-diphospho-5'-guanosine + Diphosphate (R12646, EC 2.7.7.105). Catalysed by 2-phospho-L-lactate/phosphoenolpyruvate guanylyltransferase: K6T25_09555.
- Enolpyruvoyl-2-diphospho-5'-guanosine <=> Dehydro coenzyme F420-0. Enolpyruvoyl-2-diphospho-5'-guanosine + 7,8-Didemethyl-8-hydroxy-5-deazariboflavin <=> GMP + Dehydro coenzyme F420-0 (R12648, EC 2.7.8.28). Catalysed by LPPG:FO 2-phospho-L-lactate transferase: cofD.
- 2-Oxoglutarate <=> Succinyl-CoA. 2-Oxoglutarate + CoA + NAD+ <=> Succinyl-CoA + CO2 + NADH + H+ (R08549, EC 1.2.1.105). Catalysed by dihydrolipoyl dehydrogenase: lpdA.
- D-Glutamate <=> D-Glutamine. D-Glutamine + H2O <=> D-Glutamate + Ammonia (R01579, EC 3.5.1.2). Catalysed by phosphoribosylformylglycinamidine synthase subunit PurQ / glutaminase: purQ.
- trans,trans-Farnesyl diphosphate <=> Squalene. 2 trans,trans-Farnesyl diphosphate + NADPH + H+ <=> Squalene + 2 Diphosphate + NADP+ (R06223, EC 2.5.1.21). Catalysed by farnesyl-diphosphate farnesyltransferase: K6T25_10780.
- 5'-Methylthioadenosine <=> 5'-S-Methyl-5'-thioinosine. 5'-Methylthioadenosine + H2O <=> 5'-S-Methyl-5'-thioinosine + Ammonia (R09660, EC 3.5.4.31). Catalysed by 5-methylthioadenosine/S-adenosylhomocysteine deaminase: K6T25_06975.
- Succinate semialdehyde <=> 2,4-Dihydroxyhept-2-enedioate. Succinate semialdehyde + Pyruvate <=> 2,4-Dihydroxyhept-2-enedioate (R01647, EC 4.1.2.52). Catalysed by 4-hydroxy-2-oxoheptanedioate aldolase: K6T25_09645.
- 2-Hydroxy-6-oxoocta-2,4,7-trienoate <=> 3-Vinylcatechol. 3-Vinylcatechol + Oxygen <=> 2-Hydroxy-6-oxoocta-2,4,7-trienoate (R05404, EC 1.13.11.2). Catalysed by catechol 2,3-dioxygenase: K6T25_01000.
- 2-Methylpropanoyl-CoA <=> 2-Methylprop-2-enoyl-CoA. 2-Methylpropanoyl-CoA + Acceptor <=> 2-Methylprop-2-enoyl-CoA + Reduced acceptor (R02661, EC 1.3.8.7). Catalysed by acyl-CoA dehydrogenase: K6T25_03195, K6T25_13740.
- (S)-Methylmalonate semialdehyde <=> Propanoyl-CoA. (S)-Methylmalonate semialdehyde + CoA + NAD+ <=> Propanoyl-CoA + CO2 + NADH + H+ (R00935, EC 1.2.1.27). Catalysed by malonate-semialdehyde dehydrogenase (acetylating) / methylmalonate-semialdehyde dehydrogenase: K6T25_13960.
- (S)-Methylmalonate semialdehyde <=> Methylmalonate. (S)-Methylmalonate semialdehyde + NAD+ + H2O <=> Methylmalonate + NADH + H+ (R03869, EC 1.2.1.3). Catalysed by aldehyde dehydrogenase (NAD+): K6T25_05835.
- 2-Phenylacetamide <=> Phenylacetic acid. 2-Phenylacetamide + H2O <=> Phenylacetic acid + Ammonia (R02540, EC 3.5.1.4). Catalysed by amidase: K6T25_12685, K6T25_13220.
- L-Phenylalanine <=> 2-Phenylacetamide. L-Phenylalanine + Oxygen <=> 2-Phenylacetamide + CO2 (R00698, EC 1.11.1.21). Catalysed by catalase-peroxidase: katG (K6T25_13070).
- 4-Coumaryl alcohol <=> p-Hydroxyphenyl lignin (R04007, EC 1.11.1.21). Catalysed by catalase-peroxidase: katG.
- Coniferyl alcohol <=> Guaiacyl lignin (R02596, EC 1.11.1.21). Catalysed by catalase-peroxidase: katG.
- Sinapyl alcohol <=> Syringyl lignin (R03919, EC 1.11.1.21). Catalysed by catalase-peroxidase: katG.
- Itaconate <=> Itaconyl-CoA. ATP + Itaconate + CoA <=> ADP + Orthophosphate + Itaconyl-CoA (R02404, EC 6.2.1.5). Catalysed by succinyl-CoA synthetase alpha subunit: sucD; succinyl-CoA synthetase beta subunit: sucC.
- Glycerone phosphate <=> Methylglyoxal. Glycerone phosphate <=> Methylglyoxal + Orthophosphate (R01016, EC 4.2.3.3). Catalysed by methylglyoxal synthase: K6T25_02095.
- 6-Deoxy-5-ketofructose 1-phosphate <=> 2-Amino-3,7-dideoxy-D-threo-hept-6-ulosonic acid. L-Aspartate 4-semialdehyde + 6-Deoxy-5-ketofructose 1-phosphate <=> 2-Amino-3,7-dideoxy-D-threo-hept-6-ulosonic acid + Hydroxypyruvaldehyde phosphate (R08568, EC 2.2.1.10). Catalysed by fructose-bisphosphate aldolase / 2-amino-3,7-dideoxy-D-threo-hept-6-ulosonate synthase: K6T25_02715.
- 2-Amino-3,7-dideoxy-D-threo-hept-6-ulosonic acid <=> 3-Dehydroquinate. 2-Amino-3,7-dideoxy-D-threo-hept-6-ulosonic acid + H2O + NAD+ <=> 3-Dehydroquinate + Ammonia + NADH + H+ (R08569, EC 1.4.1.24). Catalysed by 3-dehydroquinate synthase II: K6T25_02710.
- GDP <=> GTP. GTP + Pyruvate <=> GDP + Phosphoenolpyruvate (R00430, EC 2.7.1.40). Catalysed by pyruvate kinase: pyk.
- GTP <=> 3',5'-Cyclic GMP. GTP <=> 3',5'-Cyclic GMP + Diphosphate (R00434, EC 4.6.1.1). Catalysed by adenylate cyclase, class 2: cyaB (K6T25_11620).
- 3',5'-Cyclic GMP <=> GMP. 3',5'-Cyclic GMP + H2O <=> GMP (R01234, EC 3.1.4.17). Catalysed by 3',5'-cyclic-nucleotide phosphodiesterase: K6T25_07765.
- Xanthosine 5'-phosphate <=> Xanthosine. Xanthosine 5'-phosphate + H2O <=> Xanthosine + Orthophosphate (R02719, EC 3.1.3.5). Catalysed by 5'/3'-nucleotidase: K6T25_07085, surE.
- dGTP <=> dGMP. dGTP + H2O <=> dGMP + Diphosphate (R01855, EC 3.6.1.-). Catalysed by XTP/dITP diphosphohydrolase: K6T25_08150.
- Deoxyguanosine <=> dGMP. dGMP + H2O <=> Deoxyguanosine + Orthophosphate (R01968, EC 3.1.3.5). Catalysed by 5'/3'-nucleotidase: K6T25_07085, surE.
- GTP <=> 2-Amino-5-formylamino-6-(5-phospho-D-ribosylamino)pyrimidin-4(3H)-one. GTP + 3 H2O <=> 2-Amino-5-formylamino-6-(5-phospho-D-ribosylamino)pyrimidin-4(3H)-one + 2 Orthophosphate (R07306, EC 3.5.4.29). Catalysed by GTP cyclohydrolase IIa: K6T25_12245.
- GTP <=> 7,8-Dihydroneopterin 2',3'-cyclic phosphate. GTP + H2O <=> 7,8-Dihydroneopterin 2',3'-cyclic phosphate + Formate + Diphosphate (R10348, EC 3.5.4.39). Catalysed by GTP cyclohydrolase IV: mptA (K6T25_01355).
- Dihydrofolate <=> Folate. Dihydrofolate + NAD+ <=> Folate + NADH + H+ (R02235, EC 1.5.1.3). Catalysed by dihydrofolate reductase: K6T25_11175, K6T25_11855.
- Folate <=> Tetrahydrofolate. Tetrahydrofolate + 2 NAD+ <=> Folate + 2 NADH + 2 H+ (R00937, EC 1.5.1.3). Catalysed by dihydrofolate reductase: K6T25_11175, K6T25_11855.
- Tetrahydrofolate <=> 10-Formyltetrahydrofolate. 10-Formyltetrahydrofolate + H2O <=> Formate + Tetrahydrofolate (R00944, EC 3.5.1.10). Catalysed by formyltetrahydrofolate deformylase: K6T25_08845.
- Folinic acid <=> 5,10-Methenyltetrahydrofolate. ATP + Folinic acid + H+ <=> ADP + Orthophosphate + 5,10-Methenyltetrahydrofolate (R02301, EC 6.3.3.2). Catalysed by 5-formyltetrahydrofolate cyclo-ligase: K6T25_06760.
- Tetrahydrofolate <=> 5,10-Methenyltetrahydrofolate. 5'-Phosphoribosylglycinamide + 5,10-Methenyltetrahydrofolate + H2O <=> 5'-Phosphoribosyl-N-formylglycinamide + Tetrahydrofolate (R04326, EC 2.1.2.2). Catalysed by phosphoribosylglycinamide/phosphoribosylaminoimidazolecarboxamide formyltransferase: purH.
- Folate <=> Tetrahydrofolate. Tetrahydrofolate + 2 NADP+ <=> Folate + 2 NADPH + 2 H+ (R00940, EC 1.5.1.3). Catalysed by dihydrofolate reductase: K6T25_11175, K6T25_11855.
- Dihydrofolate <=> Folate. Dihydrofolate + NADP+ <=> Folate + NADPH + H+ (R02236, EC 1.5.1.3). Catalysed by dihydrofolate reductase: K6T25_11175, K6T25_11855.
- L-Methionine <=> Methanethiol. O-Acetyl-L-homoserine + Methanethiol <=> L-Methionine + Acetate (R00651, EC 2.5.1.49). Catalysed by O-acetylhomoserine (thiol)-lyase: K6T25_06415, K6T25_06425.
- Thiosulfate <=> Sulfite. Thiosulfate + Cyanide ion <=> Sulfite + Thiocyanate (R01931, EC 2.8.1.1). Catalysed by thiosulfate/3-mercaptopyruvate sulfurtransferase: K6T25_07440, K6T25_07445, K6T25_12555.
- Adenylyl sulfate <=> P1,P4-Bis(5'-adenosyl)tetraphosphate. Adenylyl sulfate + ATP <=> Sulfate + P1,P4-Bis(5'-adenosyl)tetraphosphate (R01618, EC 2.7.7.53). Catalysed by ATP adenylyltransferase: K6T25_01300.
- AMP <=> Adenine. AMP + Diphosphate <=> Adenine + 5-Phospho-alpha-D-ribose 1-diphosphate (R00190, EC 2.4.2.7). Catalysed by adenine phosphoribosyltransferase: K6T25_00660, K6T25_03490.
- P1,P4-Bis(5'-adenosyl)tetraphosphate <=> ADP. ADP + ATP <=> Orthophosphate + P1,P4-Bis(5'-adenosyl)tetraphosphate (R00126, EC 2.7.7.53). Catalysed by ATP adenylyltransferase: K6T25_01300.
- ATP <=> 3',5'-Cyclic AMP. ATP <=> 3',5'-Cyclic AMP + Diphosphate (R00089, EC 4.6.1.1). Catalysed by adenylate cyclase, class 2: cyaB.
- 3',5'-Cyclic AMP <=> AMP. 3',5'-Cyclic AMP + H2O <=> AMP (R00191, EC 3.1.4.17). Catalysed by 3',5'-cyclic-nucleotide phosphodiesterase: K6T25_07765.
- dATP <=> dADP. dATP + Pyruvate <=> dADP + Phosphoenolpyruvate (R01138, EC 2.7.1.40). Catalysed by pyruvate kinase: pyk.
- dADP <=> dAMP. ATP + dAMP <=> ADP + dADP (R01547, EC 2.7.4.3). Catalysed by adenylate kinase: K6T25_02485; adenylate kinase: K6T25_12340.
- dAMP <=> Deoxyadenosine. dAMP + H2O <=> Deoxyadenosine + Orthophosphate (R02088, EC 3.1.3.5). Catalysed by 5'/3'-nucleotidase: K6T25_07085, surE.
- Cob(I)yrinate a,c diamide <=> Adenosyl cobyrinate a,c diamide. Cob(I)yrinate a,c diamide + ATP <=> Adenosyl cobyrinate a,c diamide + Triphosphate (R05220, EC 2.5.1.17). Catalysed by cob(I)alamin adenosyltransferase: K6T25_03845; cob(I)alamin adenosyltransferase: K6T25_05355.
- 1-(5'-Phosphoribosyl)-5-amino-4-imidazolecarboxamide <=> 5-Amino-4-imidazolecarboxyamide. 1-(5'-Phosphoribosyl)-5-amino-4-imidazolecarboxamide + Diphosphate <=> 5-Amino-4-imidazolecarboxyamide + 5-Phospho-alpha-D-ribose 1-diphosphate (R04378, EC 2.4.2.7). Catalysed by adenine phosphoribosyltransferase: K6T25_00660, K6T25_03490.
- 2-Oxobutanoate <=> Propanoyl-CoA. 2 Oxidized ferredoxin + 2-Oxobutanoate + CoA <=> 2 Reduced ferredoxin + Propanoyl-CoA + CO2 + 2 H+ (R01199, EC 1.2.7.1). Catalysed by pyruvate ferredoxin oxidoreductase alpha subunit: K6T25_12400; pyruvate ferredoxin oxidoreductase beta subunit: K6T25_12395.
- D-Fructose <=> D-Fructose 6-phosphate. ATP + D-Fructose <=> ADP + D-Fructose 6-phosphate (R00760, EC 2.7.1.4). Catalysed by fructokinase: K6T25_10180.
